Organism: Saccharomyces cerevisiae S288C
Source: YMDB

## Proteins
Diacylglycerol O-acyltransferase 1 (DGA1, YOR245C, Q08650); Probable 1-acyl-sn-glycerol-3-phosphate acyltransferase (SLC1, YDL052C, P33333); Glycerol-3-phosphate O-acyltransferase 1 (GPT1, YBL011W, P32784); Glycerol-3-phosphate O-acyltransferase 2 (GPT2, YKR067W, P36148); Lysophospholipid acyltransferase (ALE1, YOR175C, Q08548); CTP-dependent diacylglycerol kinase 1 (DGK1, YOR311C, Q12382); Sterol esterase TGL1 (TGL1, YKL140W, P34163); Lipase 2 (TGL2, YDR058C, P54857); Lipase 3 (TGL3, YMR313C, P40308); Lipase 5 (TGL5, YOR081C, Q12043); Lipase 4 (TGL4, YKR089C, P36165); Monoglyceride lipase (YJU3, YKL094W, P28321); Phosphatidic acid phosphohydrolase 1 (PAH1, YMR165C, P32567); Lysophosphatidic acid:oleoyl-CoA acyltransferase 1 (LOA1, YPR139C, Q06508)

## Metabolites
Coenzyme A; CDP; Palmitic acid; Glycerol 3-phosphate; Cytidine triphosphate; Glycerol; cerotic acid; hydron; water; phosphate; DG(14:0/16:0/0:0); PA(16:0/16:1(9Z)); LPA(14:0/0:0); MG(14:0/0:0/0:0); PA(14:0/16:0); TG(14:0/14:0/16:0)

## Reactions of these enzymes among the pathway's metabolites
1. DG(14:0/16:0/0:0) + Cytidine triphosphate => PA(14:0/16:0) + Hydrogen Ion + CDP; enzyme: CTP-dependent diacylglycerol kinase 1 (DGK1)
2. PA(14:0/16:0) + Water => DG(14:0/16:0/0:0) + Phosphate; enzyme: Phosphatidic acid phosphohydrolase 1 (PAH1)
3. DG(14:0/16:0/0:0) + water => hydron + Palmitic acid + MG(14:0/0:0/0:0); enzyme: Lipase 3 (TGL3)
4. MG(14:0/0:0/0:0) + water => Palmitic acid + hydron + Glycerol; enzyme: Monoglyceride lipase (YJU3)

Pathway: Triacylglycerol metabolism TG(14:0/14:0/16:0) (PW007653)